Pathway: Nucleotide excision repair - Enterobacter sp. HNDS-6
KEGG pathway enth03420
Organism: Enterobacter sp. HNDS-6 (Prokaryotes > Bacteria > Enterobacteria > Enterobacter)
The steps and any description are KEGG's general ones. This genome's genes are matched to them by orthology.
Only part of this genome's gene assignments is listed here.
Class: Genetic Information Processing > Replication and repair

## Genes
  ligA (ABFI50_02995): DNA ligase (NAD+) [K01972; EC 6.5.1.2]
  polA (ABFI50_08950): DNA polymerase I [K02335; EC 2.7.7.7]
  uvrA (ABFI50_10680): excinuclease ABC subunit UvrA [K03701]
  uvrB (ABFI50_15820): excinuclease ABC subunit B [K03702]
